B_thetaiotaomicron_VPI5482 (cumbof/muODE): partial TCA cycle (obligate autotrophs)
Organism: an organism or community that the file does not name
27 reactions and 5 genes.

reaction | equation | compartment | EC | gene rule | PMID
rxn00264_c0: (S)-Malate:oxygen oxidoreductase | O2 + L-Malate => H2O2 + Oxaloacetate | cytosol | 1.1.5.4 | - | -
rxn00256_c0: acetyl-CoA:oxaloacetate C-acetyltransferase (thioester-hydrolysing) | H2O + Acetyl-CoA + Oxaloacetate => H+ + CoA + Citrate | cytosol | 2.3.3.3, 2.3.3.16, 2.3.3.1 | - | -
rxn00973_c0: citrate hydroxymutase | Citrate <=> Isocitrate | cytosol | 4.2.1.3 | NC_004663_1_2129 | -
rxn00198_c0: Isocitrate:NADP+ oxidoreductase (decarboxylating) | NADP + Isocitrate => CO2 + NADPH + 2-Oxoglutarate | cytosol | 1.1.1.42 | NC_004663_1_2128 | -
rxn01387_c0: Isocitrate:NADP+ oxidoreductase (decarboxylating) | NADP + Isocitrate <=> H+ + NADPH + Oxalosuccinate | cytosol | 1.1.1.42 | NC_004663_1_2128 | -
rxn00199_c0: oxalosuccinate carboxy-lyase (2-oxoglutarate-forming) | H+ + Oxalosuccinate => CO2 + 2-Oxoglutarate | cytosol | 1.1.1.42 | NC_004663_1_2128 | -
rxn15278_c0: Isocitrate:NADP+ oxidoreductase | NADP + D-threo-Isocitric acid <=> H+ + NADPH + Oxalosuccinate | cytosol | 1.1.1.42 | NC_004663_1_2128 | -
rxn15279_c0: Isocitrate:NADP+ oxidoreductase | NADP + D-erythro-Isocitric acid <=> H+ + NADPH + Oxalosuccinate | cytosol | 1.1.1.42 | NC_004663_1_2128 | -
rxn01388_c0: isocitrate hydro-lyase (cis-aconitate-forming) | Isocitrate <=> H2O + cis-Aconitate | cytosol | 4.2.1.3 | NC_004663_1_2129 | -
rxn00974_c0: citrate hydro-lyase (cis-aconitate-forming) | Citrate <=> H2O + cis-Aconitate | cytosol | 4.2.1.3 | NC_004663_1_2129 | -
rxn15280_c0: isocitrate hydro-lyase (cis-aconitate-forming) | D-threo-Isocitric acid <=> H2O + cis-Aconitate | cytosol | 4.2.1.3 | NC_004663_1_2129 | -
rxn15281_c0: isocitrate hydro-lyase (cis-aconitate-forming) | D-erythro-Isocitric acid <=> H2O + cis-Aconitate | cytosol | 4.2.1.3 | NC_004663_1_2129 | -
rxn15171_c0: citrate hydroxymutase | Citrate <=> D-threo-Isocitric acid | cytosol | 4.2.1.3 | NC_004663_1_2129 | -
rxn15022_c0: Isocitrate:NADP+ oxidoreductase (decarboxylating) | NADP + D-threo-Isocitric acid => CO2 + NADPH + 2-Oxoglutarate | cytosol | 1.1.1.42 | NC_004663_1_2128 | -
rxn15172_c0: citrate hydroxymutase | Citrate <=> D-erythro-Isocitric acid | cytosol | 4.2.1.3 | NC_004663_1_2129 | -
rxn15023_c0: Isocitrate:NADP+ oxidoreductase (decarboxylating) | NADP + D-erythro-Isocitric acid => CO2 + NADPH + 2-Oxoglutarate | cytosol | 1.1.1.42 | NC_004663_1_2128 | -
rxn00799_c0: (S)-malate hydro-lyase (fumarate-forming) | L-Malate <=> H2O + Fumarate | cytosol | 4.2.1.2 | NC_004663_1_2315 or NC_004663_1_2812 | -
rxn08527_c0: fumarate reductase | Fumarate + Menaquinol 8 => Succinate + Menaquinone 8 | cytosol | 1.3.5.1 | NC_004663_1_3262 | -
rxn09272_c0: fumarate reductase complex (i.e. FRD, involved in anaerobic respiration, repressed in aerobic respiration) | Succinate + Ubiquinone-8 => Fumarate + Ubiquinol-8 | cytosol | 1.3.5.1 | NC_004663_1_3262 | -
rxn08528_c0: fumarate reductase | Fumarate + 2-Demethylmenaquinol 8 => Succinate + 2-Demethylmenaquinone 8 | cytosol | 1.3.5.1 | NC_004663_1_3262 | -
rxn09417_c0: Succinic dehydrogenase | Succinate + Ubiquinone-6 => Fumarate + Ubiquinol-6 | cytosol | 1.3.5.1 | NC_004663_1_3262 | -
rxn10619_c0: fumarate reductase | Fumarate + Menaquinol6 => Succinate + Menaquinone6 | cytosol | 1.3.5.1 | NC_004663_1_3262 | -
rxn13706_c0: succinate dehydrogenase (menaquinol 7:0 proton) | Fumarate [cytosol] + mql7 [extracellular space] <=> Succinate [cytosol] + Menaquinone 7 [extracellular space] | several | 1.3.5.1 | NC_004663_1_3262 | -
rxn10985_c0: MDH4 | L-Malate + Menaquinone6 => Oxaloacetate + Menaquinol6 | cytosol | 1.1.5.4 | - | -
rxn13707_c0: succinate dehydrogenase (methylmenaquinol 7: 0proton) | Fumarate [cytosol] + methymenaquinol 7 [extracellular space] => Succinate [cytosol] + methylmenaquinone 7 [extracellular space] | several | 1.3.5.1 | NC_004663_1_3262 | -
rxn08901_c0: Malate dehydrogenase (menaquinone 8 as acceptor) | L-Malate + Menaquinone 8 => Oxaloacetate + Menaquinol 8 | cytosol | 1.1.5.4 | - | -
rxn08900_c0: FAD-dependent malate dehydrogenase | L-Malate + Ubiquinone-8 => Oxaloacetate + Ubiquinol-8 | cytosol | 1.1.5.4 | - | -

Genes: NC_004663_1_2128, NC_004663_1_2315, NC_004663_1_2812, NC_004663_1_2129, NC_004663_1_3262